A KEGG organism pathway
Organism: Pseudomonas aeruginosa DK2 (Prokaryotes > Bacteria > other Gammaproteobacteria > Pseudomonas)
Derived from the reference map by orthology, which does not show that the pathway is active here.

Reaction sequence 1 (genes listed for only part of it):
1) Acetyl-CoA <=> Acetoacetyl-CoA. 2 Acetyl-CoA <=> CoA + Acetoacetyl-CoA (R00238, EC 2.3.1.9). Catalysed by acetyl-CoA C-acetyltransferase: PADK2_04700, PADK2_12465, PADK2_15645, PADK2_17010, PADK2_25400.
2) Acetoacetyl-CoA + Acetyl-CoA => (S)-3-Hydroxy-3-methylglutaryl-CoA. Reaction R01978. No gene is listed for this step.
3) (S)-3-Hydroxy-3-methylglutaryl-CoA => Acetoacetate + Acetyl-CoA. (S)-3-Hydroxy-3-methylglutaryl-CoA <=> Acetyl-CoA + Acetoacetate (R01360, EC 4.1.3.4). Catalysed by hydroxymethylglutaryl-CoA lyase: PADK2_15595.
4) Acetoacetate <=> (R)-3-Hydroxybutanoate. (R)-3-Hydroxybutanoate + NAD+ <=> Acetoacetate + NADH + H+ (R01361, EC 1.1.1.30). Catalysed by 3-hydroxybutyrate dehydrogenase: PADK2_15635.
5) From the product of step 3: Acetoacetate => Acetone. Reaction R01366. No gene is listed for this step.

Further reactions:
* 4-Aminobutanoate <=> Succinate semialdehyde. 4-Aminobutanoate + 2-Oxoglutarate <=> Succinate semialdehyde + L-Glutamate (R01648, EC 2.6.1.19). Catalysed by 5-aminovalerate/4-aminobutyrate aminotransferase: PADK2_01320.
* Succinate semialdehyde => Succinate. Succinate semialdehyde + NAD+ + H2O <=> Succinate + NADH + H+ (R00713, EC 1.2.1.16). Catalysed by succinate-semialdehyde dehydrogenase / glutarate-semialdehyde dehydrogenase: gabD (PADK2_01315).
* Succinate semialdehyde => Succinate. Succinate semialdehyde + NADP+ + H2O <=> Succinate + NADPH + H+ (R00714, EC 1.2.1.16, 1.2.1.79). Catalysed by succinate-semialdehyde dehydrogenase / glutarate-semialdehyde dehydrogenase: gabD.
* Acetoacetate => Acetoacetyl-CoA. ATP + Acetoacetate + CoA <=> AMP + Diphosphate + Acetoacetyl-CoA (R01357, EC 6.2.1.16). Catalysed by acetoacetyl-CoA synthetase: PADK2_15665.
* Succinate <=> Fumarate. Quinone + Succinate <=> Hydroquinone + Fumarate (R02164, EC 1.3.5.1). Catalysed by succinate dehydrogenase flavoprotein subunit: sdhA (PADK2_17790); succinate dehydrogenase iron-sulfur subunit: sdhB (PADK2_17785); succinate dehydrogenase cytochrome b subunit: PADK2_17800; succinate dehydrogenase membrane anchor subunit: PADK2_17795.
* Pyruvate => (S)-2-Acetolactate. (S)-2-Acetolactate + CO2 <=> 2 Pyruvate (R00226, EC 2.2.1.6). Catalysed by acetolactate synthase I/II/III large subunit: PADK2_15470, PADK2_18625, PADK2_24945; acetolactate synthase I/III small subunit: ilvH (PADK2_24940).
* (R)-Acetoin <=> (R,R)-Butane-2,3-diol. (R,R)-Butane-2,3-diol + NAD+ <=> (R)-Acetoin + NADH + H+ (R02946, EC 1.1.1.4). Catalysed by (R,R)-butanediol dehydrogenase / meso-butanediol dehydrogenase / diacetyl reductase: PADK2_03840; alcohol / (R,R)-butanediol / aldehyde dehydrogenase: PADK2_15085.
* Diacetyl => (R)-Acetoin. (R)-Acetoin + NAD+ <=> Diacetyl + NADH + H+ (R02855, EC 1.1.1.303). Catalysed by (R,R)-butanediol dehydrogenase / meso-butanediol dehydrogenase / diacetyl reductase: PADK2_03840.
* Butanoyl-CoA => Crotonoyl-CoA. Butanoyl-CoA + FAD <=> FADH2 + Crotonoyl-CoA (R01175, EC 1.3.8.1). Catalysed by butyryl-CoA dehydrogenase: PADK2_12470.
* Crotonoyl-CoA => Butanoyl-CoA. Butanoyl-CoA + NAD+ <=> Crotonoyl-CoA + NADH + H+ (R01171, EC 1.3.1.44). Catalysed by enoyl-[acyl-carrier protein] reductase / trans-2-enoyl-CoA reductase (NAD+): PADK2_09605.
* Crotonoyl-CoA <=> (S)-3-Hydroxybutanoyl-CoA. (S)-3-Hydroxybutanoyl-CoA <=> Crotonoyl-CoA + H2O (R03026, EC 4.2.1.17). Catalysed by enoyl-CoA hydratase: PADK2_06385, PADK2_17565; 3-hydroxyacyl-CoA dehydrogenase / enoyl-CoA hydratase / 3-hydroxybutyryl-CoA epimerase: PADK2_17005; 3-hydroxyacyl-CoA dehydrogenase / enoyl-CoA hydratase / 3-hydroxybutyryl-CoA epimerase / enoyl-CoA isomerase: fadB (PADK2_09275).
* (S)-3-Hydroxybutanoyl-CoA <=> Acetoacetyl-CoA. (S)-3-Hydroxybutanoyl-CoA + NAD+ <=> Acetoacetyl-CoA + NADH + H+ (R01975, EC 1.1.1.35). Catalysed by 3-hydroxyacyl-CoA dehydrogenase / enoyl-CoA hydratase / 3-hydroxybutyryl-CoA epimerase: PADK2_17005; 3-hydroxyacyl-CoA dehydrogenase / enoyl-CoA hydratase / 3-hydroxybutyryl-CoA epimerase / enoyl-CoA isomerase: fadB.
* (S)-3-Hydroxybutanoyl-CoA <=> Acetoacetyl-CoA. (S)-3-Hydroxybutanoyl-CoA + NADP+ <=> Acetoacetyl-CoA + NADPH + H+ (R01976, EC 1.1.1.157). Catalysed by 3-hydroxybutyryl-CoA dehydrogenase: PADK2_06390, PADK2_17570.
* (S)-3-Hydroxybutanoyl-CoA <=> (R)-3-Hydroxybutanoyl-CoA (R03276, EC 5.1.2.3). Catalysed by 3-hydroxyacyl-CoA dehydrogenase / enoyl-CoA hydratase / 3-hydroxybutyryl-CoA epimerase: PADK2_17005; 3-hydroxyacyl-CoA dehydrogenase / enoyl-CoA hydratase / 3-hydroxybutyryl-CoA epimerase / enoyl-CoA isomerase: fadB.
* (R)-3-Hydroxybutanoyl-CoA <=> Crotonoyl-CoA. (R)-3-Hydroxybutanoyl-CoA <=> Crotonoyl-CoA + H2O (R03027, EC 4.2.1.55). Catalysed by 3-hydroxybutyryl-CoA dehydratase: PADK2_07775.
* (R)-3-Hydroxybutanoyl-CoA <=> Poly-beta-hydroxybutyrate. n (R)-3-Hydroxybutanoyl-CoA <=> Poly-beta-hydroxybutyrate + n CoA (R04254, EC 2.3.1.304). Catalysed by poly[(R)-3-hydroxyalkanoate] polymerase subunit PhaC: PADK2_26775, PADK2_26785.
* Succinyl-CoA <=> Succinate. Succinyl-CoA + Acetate <=> Acetyl-CoA + Succinate (R10343, EC 2.8.3.18). Catalysed by succinyl-CoA:acetate CoA-transferase: PADK2_28970.
* meso-2,3-Butanediol <=> (S)-Acetoin. meso-2,3-Butanediol + NAD+ <=> (S)-Acetoin + NADH + H+ (R10504, EC 1.1.1.-). Catalysed by (R,R)-butanediol dehydrogenase / meso-butanediol dehydrogenase / diacetyl reductase: PADK2_03840.

Other genes on the map:
* PADK2_01115: putative CoA transferase, subunit
* PADK2_01120: putative CoA transferase, subunit
* PADK2_15655: putative CoA transferase, subunit
* PADK2_15650: putative CoA transferase, subunit

The pathway described above: Butanoate metabolism - Pseudomonas aeruginosa DK2
KEGG pathway pdk00650
Class: Metabolism > Carbohydrate metabolism
